One subsystem of Mada85 (Talon-Jost/SynCom), a genome-scale metabolic model of an organism or community that the file does not name: 3 reactions and 6 genes.

reaction | equation | compartment | EC | gene rule | PMID
3-oxoadipate:NAD+ oxidoreductase | H+ + NADH + Maleylacetate -> NAD + 3-Oxoadipate | cytosol | 1.3.1.32 | gnl_DSMZ_unitig_0_quiver_consensus_1029175_1030635 or gnl_DSMZ_unitig_0_quiver_consensus_1041506_1042924 or gnl_DSMZ_unitig_0_quiver_consensus_1611197_1609722 or gnl_DSMZ_unitig_0_quiver_consensus_2522823_2521333 or gnl_DSMZ_unitig_0_quiver_consensus_2972428_2973930 or gnl_DSMZ_unitig_0_quiver_consensus_3159363_3157924 | -
3-oxoadipate:NADP+ oxidoreductase | H+ + NADPH + Maleylacetate -> NADP + 3-Oxoadipate | cytosol | 1.3.1.32 | gnl_DSMZ_unitig_0_quiver_consensus_1029175_1030635 or gnl_DSMZ_unitig_0_quiver_consensus_1041506_1042924 or gnl_DSMZ_unitig_0_quiver_consensus_1611197_1609722 or gnl_DSMZ_unitig_0_quiver_consensus_2522823_2521333 or gnl_DSMZ_unitig_0_quiver_consensus_2972428_2973930 or gnl_DSMZ_unitig_0_quiver_consensus_3159363_3157924 | -
maleylacetate reductase | H+ + NADH + 5-Methylmaleylacetate -> NAD + 2-Methyl-3-oxoadipate | cytosol | 1.3.1.32 | gnl_DSMZ_unitig_0_quiver_consensus_1029175_1030635 or gnl_DSMZ_unitig_0_quiver_consensus_1041506_1042924 or gnl_DSMZ_unitig_0_quiver_consensus_1611197_1609722 or gnl_DSMZ_unitig_0_quiver_consensus_2522823_2521333 or gnl_DSMZ_unitig_0_quiver_consensus_2972428_2973930 or gnl_DSMZ_unitig_0_quiver_consensus_3159363_3157924 | -

Genes: gnl_DSMZ_unitig_0_quiver_consensus_1029175_1030635, gnl_DSMZ_unitig_0_quiver_consensus_1041506_1042924, gnl_DSMZ_unitig_0_quiver_consensus_1611197_1609722, gnl_DSMZ_unitig_0_quiver_consensus_2522823_2521333, gnl_DSMZ_unitig_0_quiver_consensus_2972428_2973930, gnl_DSMZ_unitig_0_quiver_consensus_3159363_3157924

Subsystem: resorcinol degradation